EMBL GEMs Stomatobaculum longum ACC2, a genome-scale metabolic model of Stomatobaculum longum ACC2: subsystems with one or two reactions
The model file names no subsystems; reactions are grouped by the subsystem or pathway that their identifiers have in BiGG, VMH, KEGG or MetaCyc, so a group may be only a fragment of its pathway.

Benzoate degradation
1. 3-oxoadipyl-CoA thiolase (3OXCOAT), EC 2.3.1.174
   CoA + 3-Oxoadipyl-CoA => Acetyl-CoA + Succinyl-CoA  (cytosol)
   Genes: HMPREF9623_RS04695 [WP_009532748_1]

Fatty Acid Degradation
1. Acyl-CoA dehydrogenase (butanoyl-CoA) (ACOAD1), EC 1.3.99.2
   Crotonoyl-CoA + H+ + NADH => Butanoyl-CoA + NAD+  (cytosol)
   Genes: HMPREF9623_RS04680 [WP_009532745_1]
2. Acyl-CoA dehydrogenase (hexanoyl-CoA) (ACOAD2), EC 1.3.1.44
   H+ + Trans-Hex-2-enoyl-CoA + NADH => Hexanoyl-CoA (n-C6:0CoA) + NAD+  (cytosol)
   Genes: HMPREF9623_RS04680 [WP_009532745_1]

Nucleotides and nucleic acids
1. Deoxycytidine kinase (ADADir), EC 2.7.1.145, 2.7.1.213, 2.7.1.74
   ATP + Deoxycytidine => ADP + DCMP + H+  (cytosol)
2. Phosphoribosylaminoimidazole synthetase (PRAIS_1), EC 6.3.3.1
   ATP + 2-(Formamido)-N1-(5-phospho-D-ribosyl)acetamidine => ADP + 5-amino-1-(5-phospho-D-ribosyl)imidazole + H+ + Phosphate  (cytosol)
   Genes: purM [WP_009532362_1]

Nucleotide Metabolism
1. Adenylate kinase (Inorganic triphosphate) (ADK2), EC 2.7.4.3
   AMP + Inorganic triphosphate <=> ADP + Diphosphate  (cytosol)
   Genes: HMPREF9623_RS04060 [WP_040799661_1]

Nucleotides
1. Adenylate kinase (d form) (ADKd)
   DAMP + DATP <=> 2 DADP  (cytosol)
   Genes: HMPREF9623_RS04060 [WP_040799661_1]

IMP Biosynthesis
1. Phosphoribosylaminoimidazole carboxylase (AIRCr), EC 4.1.1.21
   5-amino-1-(5-phospho-D-ribosyl)imidazole + CO2 <=> 5-amino-1-(5-phospho-D-ribosyl)imidazole-4-carboxylate + H+  (cytosol)

Stickland Reaction
1. D-alanine transaminase (ALATA_D), EC 2.6.1.21
   2-Oxoglutarate + D-Alanine <=> D-Glutamate + Pyruvate  (cytosol)
   Genes: HMPREF9623_RS08205 [WP_009533437_1]

Tryptophan metabolism
1. Aldehyde dehydrogenase (indole-3-acetaldehyde, NAD) (ALDD20x), EC 1.2.1.3
   H2O + NAD+ + Indole 3 acetaldehyde => 2 H+ + NADH + Indole 3 acetate  (cytosol)
   Genes: HMPREF9623_RS02080 [WP_009532237_1]
2. Tryptophan transaminase (TRPTA), EC 2.6.1.27
   2-Oxoglutarate + L-Tryptophan <=> L-Glutamate + Indolepyruvate  (cytosol)
   Genes: HMPREF9623_RS06720 [WP_009533142_1] or HMPREF9623_RS07060 [WP_009533208_1]

Phenylalanine, tyrosine and tryptophan biosynthesis
1. Anthranilate synthase 2 (ANS2), EC 4.1.3.27
   Chorismate + Ammonium => Anthranilate + H+ + H2O + Pyruvate  (cytosol)
   Genes: HMPREF9623_RS03310 [WP_009532475_1] and HMPREF9623_RS03315 [WP_009532476_1]

Alternate Carbon and Nitrogen source, Amines and Polyamines Metabolism
1. Betaine-aldehyde dehydrogenase (BETALDHy), EC 1.2.1.8
   Betaine aldehyde + H2O + NADP+ => Glycine betaine + 2 H+ + NADPH  (cytosol)

Starch and sucrose metabolism
1. Beta-glucosidase (BGLA), EC 3.2.1.74
   H2O + Cellobiose => 2 D-Glucose  (cytosol)
   Genes: HMPREF9623_RS04765 [WP_009532762_1]
2. Alpha glucosidase (MALT), EC 3.2.1.20
   H2O + Maltose => 2 D-Glucose  (cytosol)
   Genes: malQ [WP_009533777_1]

Nitrogen metabolism
1. Carbamate kinase (CBMKr), EC 2.7.2.2
   ATP + CO2 + Ammonium <=> ADP + Carbamoyl phosphate + 2 H+  (cytosol)
   Genes: arcC [WP_009532603_1]
2. Nitrate reductase (Menaquinol-8) (periplasm) (NO3R2bpp), EC 1.7.99.4
   Menaquinol 8 [cytosol] + Nitrate [periplasm] => Menaquinone 8 [cytosol] + H2O [periplasm] + Nitrite [periplasm]

Cellulose Metabolism
1. Celluase (CELASE2)
   2 H2O + Cellulose (n=6 repeating units) => 3 Cellobiose  (cytosol)

Other function
1. Choline dehydrogenase  FAD dependent (CHOLD2), EC 1.1.99.1
   Choline + FAD => Betaine aldehyde + FADH2  (cytosol)
   Genes: HMPREF9623_RS00875 [WP_009532000_1]

Wood Ljungadhl Pathway
1. Carbon monoxide dehydrogenase / acetyl-CoA synthase 2 (CODH4)
   H2O + Carbon monoxide + Ferredoxin (oxidized form 4:2) => CO2 + 2 H+ + Ferredoxin (reduced form 4:2)  (cytosol)
   Genes: cooS [WP_009533468_1]

Secondary transporters
1. 2-dehydro-3-deoxy-D-gluconate transport via proton symport, reversible (DDGLCNt2r)
   2-Dehydro-3-deoxy-D-gluconate [extracellular space] + H+ [extracellular space] <=> 2-Dehydro-3-deoxy-D-gluconate [cytosol] + H+ [cytosol]

Purine metabolism
1. Deoxyguanosine kinase (DGNSK), EC 2.7.1.113, 2.7.1.145, 2.7.1.74
   ATP + Deoxyguanosine => ADP + DGMP + H+  (cytosol)

Folate biosynthesis
1. Dihydroneopterin aldolase (DHNPA_1)
   Dihydroneopterin => Glycolaldehyde + 2 Amino 4 hydroxy 6 hydroxymethyl 7 8 dihydropteridine  (cytosol)
2. Dihydropteroate synthase (DHPS)
   4-Aminobenzoate + 2 Amino 4 hydroxy 6 hydroxymethyl 7 8 dihydropteridine => Dihydropteroate + H2O  (cytosol)

Phenylacetyl-CoA pathway
1. 1,2-Dihydroxy-1,2-dihydrophenylacetyl-CoA Hydratase/Isomerase/Ketothiolase complex (DHPACCOAHIT)
   CoA + 2 H2O + 1,2-Dihydroxy-1,2-dihydrophenylacetyl-CoA => (3S)-3-Hydroxyadipyl-CoA + Acetyl-CoA + H+ + H2  (cytosol)

Riboflavin metabolism
1. GTP cyclohydrolase II (GTPCII)
   GTP + 3 H2O => Formate + 2 H+ + Diphosphate + 2 5 Diamino 6 hydroxy 4 5 phosphoribosylamino pyrimidine  (cytosol)
   Genes: HMPREF9623_RS10410 [WP_009533821_1]
2. Diaminohydroxyphosphoribosylaminopyrimidine deaminase (DHPPDA)
   H+ + H2O + 2 5 Diamino 6 hydroxy 4 5 phosphoribosylamino pyrimidine => 5-Amino-6-(5'-phosphoribosylamino)uracil + Ammonium  (cytosol)
   Genes: HMPREF9623_RS06770 [WP_009533151_1] or ribD [WP_009533823_1]

Polyprenyl Metabolism
1. Decaprenyl synthase (DPPS), EC 2.5.1.91
   Farnesyl diphosphate + 7 Isopentenyl diphosphate => 7 Diphosphate + All trans Decaprenyl diphosphate  (cytosol)
   Genes: uppS [WP_009531861_1]
2. Undecaprenyl-diphosphate synthase (UDPDPS)
   Isopentenyl diphosphate + All trans Decaprenyl diphosphate => Diphosphate + Undecaprenyl diphosphate  (cytosol)
   Genes: uppS [WP_009531861_1]

Galactose metabolism
1. Galactose 1 phosphate uridylyltransferase (GALT), EC 2.7.7.64
   Alpha-D-Galactose 1-phosphate + H+ + UTP <=> Diphosphate + UDPgalactose  (cytosol)
   Genes: galT [WP_009533663_1]

Xylan Metabolism
1. Alpha-glucuronidase, de-branching xylan (GLCURS1)
   H2O + Xylan (4 backbone units, 1 glcur side chain) <=> D-Glucuronate + Xylotetraose  (cytosol)
2. Exo-xylosidase (XYLOS1)
   3 H2O + Xylotetraose <=> 4 D-Xylose  (cytosol)
   Genes: HMPREF9623_RS04765 [WP_009532762_1]

Glucan Metabolism
1. Glucan hydrolysis by beta-1,4- and beta-1,3 glucosidase (GLS)
   3 H2O + Beta-1,3/1,4-glucan (Barley, n=4, Glc beta1->3,4 Glc) => 4 D-Glucose  (cytosol)
   Genes: HMPREF9623_RS04765 [WP_009532762_1]
2. Glucan hydrolysis by beta-1,4- and beta-1,3 glucosidase (GLS2)
   5 H2O + Beta-1,3/1,4-glucan (Barley, n=6, Glc beta1->3,4 Glc) => 6 D-Glucose  (cytosol)
   Genes: HMPREF9623_RS04765 [WP_009532762_1]

Glycerolipid metabolism
1. D-Glyceraldehyde dehydrogenase (GLYALDDr), EC 1.2.1.3
   D-Glyceraldehyde + H2O + NAD+ => (R)-Glycerate + 2 H+ + NADH  (cytosol)
   Genes: HMPREF9623_RS02080 [WP_009532237_1]

Glyoxylate Metabolism
1. Glycerate kinase (GLYCK), EC 2.7.1.31
   ATP + (R)-Glycerate => 3-Phospho-D-glycerate + ADP + H+  (cytosol)
   Genes: HMPREF9623_RS07875 [WP_009533369_1]

Calvin cycle/Pentose phosphate pathway
1. Glyoxalase I; Ni-dependent (GLYOX_1), EC 4.4.1.5
   (R)-S-Lactoylglutathione <=> Reduced glutathione + Methylglyoxal  (cytosol)
   Genes: HMPREF9623_RS10355 [WP_009533810_1]

Glutathione metabolism
1. Glutathione peridoxase (GTHPi), EC 1.11.1.9
   2 Reduced glutathione + Hydrogen peroxide => Oxidized glutathione + 2 H2O  (cytosol)
   Genes: HMPREF9623_RS09425 [WP_009533656_1]

Nitrite metabolism
1. Hydroxylamine reductase (HAMR), EC 1.7.99.1
   2 H+ + NADH + Hydroxylamine => H2O + NAD+ + Ammonium  (cytosol)
   Genes: hcp [WP_009532535_1]
2. NTRARz
   Nitrate + Reduced thioredoxin => H2O + Nitrite + Oxidized thioredoxin  (cytosol)
   Genes: ahpC [WP_009532351_1]

Terpenoid backbone biosynthesis
1. Hydroxymethylglutaryl-CoA lyase (HMGL), EC 4.1.3.4
   Hydroxymethylglutaryl CoA => Acetoacetate + Acetyl-CoA  (cytosol)
   Genes: HMPREF9623_RS08650 [WP_009533517_1]

Murein Recycling
1. L-alanyl-gamma-L-glutamate peptidase (LALGP), EC 3.4.13.18
   L-alanine-L-glutamate + H2O => L-Alanine + L-Glutamate  (cytosol)
   Genes: HMPREF9623_RS09955 [WP_009533748_1]

Laminarine Metabolism
1. Laminaribiase (LMN2)
   H2O + Laminaribiose => 2 D-Glucose  (cytosol)
   Genes: HMPREF9623_RS04765 [WP_009532762_1]

Fructose and mannose metabolism
1. Mannose 1 phosphate guanylyltransferase (MAN1PT), EC 2.7.7.13
   GTP + H+ + D-Mannose 1-phosphate => GDP-D-mannose + Diphosphate  (cytosol)
   Genes: HMPREF9623_RS04190 [WP_009532650_1]

Photosynthesis
1. Mehler reaction (MEHLER), EC 1.6.3.2
   H+ + NADPH + 0.5 O2 => H2O + NADP+  (cytosol)
   Genes: HMPREF9623_RS00035 [WP_009531840_1]

NAD Metabolism
1. Nicotinate-mononucleotide adenylyltransferase (NADS2), EC 6.3.5.1
   ATP + Deamino-NAD+ + L-Glutamine + H2O => AMP + L-Glutamate + H+ + NAD+ + Diphosphate  (cytosol)
   Genes: HMPREF9623_RS01815 [WP_009532183_1]

Nicotinate and nicotinamide metabolism
1. NAPRTase (NAPRT), EC 2.4.2.11
   H+ + Nicotinate + 5-Phospho-alpha-D-ribose 1-diphosphate => Nicotinate D-ribonucleotide + Diphosphate  (cytosol)
   Genes: HMPREF9623_RS02665 [WP_009532357_1]

Biomass and maintenance functions
1. Nucleoside-triphosphatase (ATP) (NTP1), EC 3.6.4.9
   ATP + H2O => ADP + H+ + Phosphate  (cytosol)
   Genes: rsgA [WP_009531989_1] or dnaK [WP_009532564_1] or ftsH [WP_009533500_1]
2. ATP maintenance requirement (ATPM), EC 3.6.1.15, 3.6.1.3, 3.6.1.5
   ATP + H2O => ADP + H+ + Phosphate  (cytosol)
   Genes: none (spontaneous)

Nitrate Reduction Pathway
1. Nitrite Reductase (hydroxylamine forming) (NTRIR5)
   5 H+ + Nitrite + 2 Ferredoxin (reduced form 4:2) => H2O + 2 Ferredoxin (oxidized form 4:2) + Hydroxylamine  (cytosol)
   Genes: asrC [WP_009532328_1] and asrB [WP_009532329_1] and asrA [WP_009532330_1]

Phenylalanine metabolism
1. Phenylacetyl-CoA oxygenase/reductase (PHACOAOR)
   H2 + O2 + Phenylacetyl-CoA => 1,2-Dihydroxy-1,2-dihydrophenylacetyl-CoA  (cytosol)

Propanoate metabolism
1. Propionyl-CoA carboxylase (PPCOAC), EC 6.4.1.3
   ATP + Bicarbonate + Propanoyl-CoA => ADP + H+ + (S)-Methylmalonyl-CoA + Phosphate  (cytosol)
   Genes: HMPREF9623_RS01155 [WP_009532056_1] or HMPREF9623_RS04260 [WP_009532663_1] or (HMPREF9623_RS04260 [WP_009532663_1] and HMPREF9623_RS04280 [WP_009532667_1])

Respiration
1. Polyphosphate kinase (PPK2r)
   ATP + Diphosphate => ADP + Inorganic triphosphate  (cytosol)
   Genes: pap [WP_009532419_1] or HMPREF9623_RS06420 [WP_009533083_1]
2. Polyphosphate kinase (PPKr)
   ATP + Phosphate => ADP + Diphosphate  (cytosol)
   Genes: pap [WP_009532419_1]

CoA Biosynthesis
1. 4'-Phosphopantothenate:L-cysteine ligase (PPNCL3), EC 6.3.2.5
   D-4'-Phosphopantothenate + ATP + L-Cysteine => N-((R)-4-Phosphopantothenoyl)-L-cysteine + AMP + H+ + Diphosphate  (cytosol)

Vitamin B6 metabolism
1. Pyridoxine oxidase (PYDXNO), EC 1.4.3.5
   O2 + Pyridoxine => Hydrogen peroxide + Pyridoxal  (cytosol)

Pentose and glucuronate interconversions
1. RBK Dr (RBK_Dr), EC 2.7.1.16, 2.7.1.47
   ATP + D-Ribulose => ADP + H+ + D-Ribulose 5-phosphate  (cytosol)

Oxidoreduction of electron transfer metabolites
1. Succinyl-coA reductase (NADPH) (SSCOARy), EC 1.2.1.76
   H+ + NADPH + Succinyl-CoA <=> CoA + NADP+ + Succinic semialdehyde  (cytosol)

Lipopolysaccharide biosynthesis
1. DTDP-4-dehydrorhamnose reductase (TDPDRRr), EC 1.1.1.133
   DTDP-L-rhamnose + NADP+ <=> DTDP-4-dehydro-6-deoxy-L-mannose + H+ + NADPH  (cytosol)
   Genes: rfbD [WP_009532986_1]

Cofactor and Prosthetic Group Metabolism
1. Hydrogen peroxide reductase (thioredoxin) (THIORDXi), EC 1.11.1.16
   Hydrogen peroxide + Reduced thioredoxin => 2 H2O + Oxidized thioredoxin  (cytosol)
   Genes: (HMPREF9623_RS05205 [WP_009532854_1] and bcp [WP_009533590_1]) or (trxA [WP_009533423_1] and bcp [WP_009533590_1])

Thiamine metabolism
1. Thiaminase (TMN), EC 3.5.99.2
   H2O + Thiamin => 4-Amino-5-hydroxymethyl-2-methylpyrimidine + 4-Methyl-5-(2-hydroxyethyl)-thiazole + H+  (cytosol)
   Genes: tenA [WP_009531906_1]

Oxidative Phosphorylation
1. Thioredoxin reductase (NADPH) (TRDR), EC 1.8.1.9
   H+ + NADPH + Oxidized thioredoxin => NADP+ + Reduced thioredoxin  (cytosol)
   Genes: trxB [WP_009532225_1] or HMPREF9623_RS02640 [WP_009532352_1] or HMPREF9623_RS05205 [WP_009532854_1]

UREA CYCLE
1. Urease (UREA), EC 3.5.1.5
   2 H+ + H2O + Urea => CO2 + 2 Ammonium  (cytosol)

Aromatic Compounds Degradation, Toluene Pathway
1. Toluene monooxygenase  pWW0 (XMO), EC 1.14.13, 1.14.13.
   H+ + NADH + O2 + Toluene => H2O + NAD+ + Benzyl alcohol  (cytosol)